One subsystem of AGORA2 Enterococcus faecalis B 4 111, a genome-scale metabolic model of Enterococcus faecalis B 4 111, version 2.01: 7 reactions and 6 genes.

- L-Aspartate 4-semialdehyde + Pyruvate <-> 4-hydroxy-tetrahydrodipicolinate + H2O + H+ in the cytosol. 4-hydroxy-tetrahydrodipicolinate synthase, encoded by 1169302.3.1394.peg.
- 4-hydroxy-tetrahydrodipicolinate + H+ + NADH <-> H2O + NAD+ + 2,3,4,5-Tetrahydrodipicolinate in the cytosol. 4-hydroxy-tetrahydrodipicolinate reductase, encoded by 1169302.3.1722.peg.
- L-glutamate + H2O + H+ + 2,3,4,5-Tetrahydrodipicolinate -> LL-2,6-Diaminoheptanedioate + 2-Oxoglutarate in the cytosol. L,L-diaminopimelate aminotransferase (irreversible), encoded by 1169302.3.1350.peg.
- LL-2,6-Diaminoheptanedioate <-> meso-2,6-Diaminoheptanedioate in the cytosol. diaminopimelate epimerase (EC 5.1.1.7), encoded by WOA_RS07450.
- 2-Oxoglutarate + N6-Acetyl-LL-2,6-diaminoheptanedioate <-> N Acetyl L 2 amino 6 oxopimelate + L-glutamate in the cytosol. Acetyl-L,L-diaminopimelate aminotransferase (EC 2.6.1.-), encoded by 1169302.3.1351.peg.
- H2O + N6-Acetyl-LL-2,6-diaminoheptanedioate -> LL-2,6-Diaminoheptanedioate + Acetate in the cytosol. N-acetyl-L,L-diaminopimelate deacetylase irreversible, encoded by 1169302.3.800_17.peg.
- H+ + L-lysine -> 1,5-Diaminopentane + CO2 in the cytosol. lysine decarboxylase (EC 4.1.1.18), no gene assigned.

Subsystem: Lysine metabolism